Reactions with no subsystem in Komagataella phaffii GS115 (part 30 of 129)
Subsystem of modelPP_Amylase (edkerk/pcSecYeastSpecies), a genome-scale metabolic model of Komagataella phaffii GS115. It holds 18092 reactions and 849 genes.

5052. PAS chr1-4 0619 M8 GLNG Golgi N linked glycosylation I sec Och1p complex (PAS_chr1-4_0619_GLNG_Golgi_N_linked_glycosylation_I_sec_Och1p_complex)
   2 GDP-D-mannose + PAS_chr1-4_0619_M8 -> 2 GDP + PAS_chr1-4_0619_M8_GNG_G1  (Golgi)

5053. PAS chr1-4 0619 M8 GLNG Golgi N linked glycosylation II sec MPOLI complex (PAS_chr1-4_0619_GLNG_Golgi_N_linked_glycosylation_II_sec_MPOLI_complex)
   3.6 GDP-D-mannose + PAS_chr1-4_0619_M8_GNG_G1 -> 3.6 GDP + PAS_chr1-4_0619_M8_GNG_G2  (Golgi)

5054. PAS chr1-4 0619 M8 GLNG Golgi N linked glycosylation III sec MPoLII complex (PAS_chr1-4_0619_GLNG_Golgi_N_linked_glycosylation_III_sec_MPoLII_complex)
   12 GDP-D-mannose + PAS_chr1-4_0619_M8_GNG_G2 -> 12 GDP + PAS_chr1-4_0619_M8_GNG_G3  (Golgi)

5055. PAS chr1-4 0619 M8 GLNG Golgi N linked glycosylation II sec Mnn2pA complex (PAS_chr1-4_0619_GLNG_Golgi_N_linked_glycosylation_II_sec_Mnn2pA_complex)
   0.4 GDP-D-mannose + PAS_chr1-4_0619_M8_GNG_G3 -> 0.4 GDP + PAS_chr1-4_0619_M8_GNG_G4  (Golgi)

5056. PAS_chr1-4_0619_M8_GNG_G4 Mature (PAS_chr1-4_0619_Mature)
   PAS_chr1-4_0619_M8_GNG_G4 -> PAS_chr1-4_0619_M8_GNG_G4_mature  (Golgi)

5057. PAS chr1-4 0619 M8 GLNG Golgi N linked glycosylation II sec Mnn2pB complex (PAS_chr1-4_0619_GLNG_Golgi_N_linked_glycosylation_II_sec_Mnn2pB_complex)
   0.4 GDP-D-mannose + PAS_chr1-4_0619_M8_GNG_G3 -> 0.4 GDP + PAS_chr1-4_0619_M8_GNG_G4  (Golgi)

5058. PAS chr1-4 0619 M8 GLNG Golgi N linked glycosylation II sec Mnn2pC complex (PAS_chr1-4_0619_GLNG_Golgi_N_linked_glycosylation_II_sec_Mnn2pC_complex)
   0.4 GDP-D-mannose + PAS_chr1-4_0619_M8_GNG_G3 -> 0.4 GDP + PAS_chr1-4_0619_M8_GNG_G4  (Golgi)

5059. PAS_chr1-4_0632 folding into m (PAS_chr1-4_0632_folding_m)
   PAS_chr1-4_0632_peptide -> PAS_chr1-4_0632_folding  (mitochondrion)

5060. PAS_chr1-4_0632 Misfolding (PAS_chr1-4_0632_misfold_m)
   PAS_chr1-4_0632_folding -> PAS_chr1-4_0632_misfolding  (mitochondrion)

5061. PAS_chr1-4_0632 Misfolding (PAS_chr1-4_0632_degradation_misfolding_m)
   PAS_chr1-4_0632_misfolding -> PAS_chr1-4_0632_subunit  (mitochondrion)

5062. PAS_chr1-4_0645 folding into n (PAS_chr1-4_0645_folding_n)
   PAS_chr1-4_0645_peptide -> PAS_chr1-4_0645_folding  (nucleus)

5063. PAS_chr1-4_0645 Misfolding (PAS_chr1-4_0645_misfold_n)
   PAS_chr1-4_0645_folding -> PAS_chr1-4_0645_misfolding  (nucleus)

5064. PAS_chr1-4_0645 Misfolding (PAS_chr1-4_0645_degradation_misfolding_n)
   PAS_chr1-4_0645_misfolding -> PAS_chr1-4_0645_subunit  (nucleus)

5065. PAS_chr1-4_0663 folding into p (PAS_chr1-4_0663_folding_p)
   PAS_chr1-4_0663_peptide -> PAS_chr1-4_0663_folding  (peroxisome)

5066. PAS_chr1-4_0663 Misfolding (PAS_chr1-4_0663_misfold_p)
   PAS_chr1-4_0663_folding -> PAS_chr1-4_0663_misfolding  (peroxisome)

5067. PAS_chr1-4_0663 Misfolding (PAS_chr1-4_0663_degradation_misfolding_p)
   PAS_chr1-4_0663_misfolding -> PAS_chr1-4_0663_subunit  (peroxisome)

5068. PAS chr1-4 0673 ERAD misfold sec Kar2p complex (PAS_chr1-4_0673_misfold_ERAD_sec_Kar2p_complex)
   7 ATP + 7 H2O + PAS_chr1-4_0673 -> 7 ADP + 7 Phosphate + 7 H+ + PAS_chr1-4_0673_misf  (endoplasmic reticulum)

5069. PAS_chr1-4_0673_ERAD2B
   PAS_chr1-4_0673_misf -> PAS_chr1-4_0673_misf_G1  (endoplasmic reticulum)

5070. PAS_chr1-4_0673_ER no real function3 (PAS_chr1-4_0673_ERAD3B)
   PAS_chr1-4_0673_misf_G1 -> PAS_chr1-4_0673_misf_G2  (endoplasmic reticulum)

5071. PAS_chr1-4_0673_ER no real function4 (PAS_chr1-4_0673_ERAD4B)
   PAS_chr1-4_0673_misf_G2 -> PAS_chr1-4_0673_misf_G3  (endoplasmic reticulum)

5072. PAS chr1-4 0673 GPImisfoldII (PAS_chr1-4_0673_ERAD5B)
   PAS_chr1-4_0673_misf_G3 -> PAS_chr1-4_0673_misf_G4  (endoplasmic reticulum)

5073. PAS chr1-4 0673 sec Ubc6p Ubc7p Hrd1p Hrd3p Der1p complex (PAS_chr1-4_0673_ERADM_sec_Ubc6p_Ubc7p_Hrd1p_Hrd3p_Der1p_complex)
   PAS_chr1-4_0673_misf_G4 -> PAS_chr1-4_0673_misf_G5  (endoplasmic reticulum)

5074. PAS_chr1-4_0673_ERADM2_sec_Ubc6p_Ubc7p_Doa10p_complex
   PAS_chr1-4_0673_misf_G4 -> PAS_chr1-4_0673_misf_G5  (endoplasmic reticulum)

5075. PAS_chr1-4_0673_cycle_accumulation
   PAS_chr1-4_0673_misf -> PAS_chr1-4_0673_misf2  (endoplasmic reticulum)

5076. PAS chr1-4 0673 cycle accumulation sec acc kar2p complex (PAS_chr1-4_0673_cycle_accumulation_sec_acc_Kar2p_complex)
   70 ATP + 70 H2O + PAS_chr1-4_0673_misf2 -> 70 ADP + 70 Phosphate + 70 H+ + PAS_chr1-4_0673_misfolding_acc  (endoplasmic reticulum)

5077. PAS chr1-4 0673 ERAD sec Dsk2p Rad23p Uba1p complex (PAS_chr1-4_0673_ERAD7C_sec_Dsk2p_Rad23p_Uba1p_complex)
   PAS_chr1-4_0673_misf_G6 -> PAS_chr1-4_0673_misfolding  (cytoplasm)

5078. PAS_chr1-4_0673_degradation_misfolding_c
   PAS_chr1-4_0673_misfolding -> PAS_chr1-4_0673_subunit  (cytoplasm)

5079. r_PAS_chr1-4_0673_subunit_degradation
   315 H2O + 315 ATP + PAS_chr1-4_0673_subunit -> 315 H+ + 315 Phosphate + 5 L-Glutamine + 8 L-Glutamate + 315 ADP + 4 L-Methionine + 21 L-Serine + 14 L-Alanine + 6 L-Aspartate + 12 Glycine + 8 L-Asparagine + 6 L-Arginine + 7 L-Tryptophan + 19 L-Phenylalanine + 12 L-Lysine + 14 L-Tyrosine + 10 L-Threonine + 4 L-Cysteine + 32 L-Leucine + 7 L-Histidine + 20 L-Valine + 8 L-Proline + 27 L-Isoleucine  (cytoplasm)

5080. PAS_chr1-4_0673_COPII_TransM_ERGL1B_sec_Sec12p_Sar1p_Sec23p_Sec24p_Bet1p_Bos1p_complex Pre budding complex forming for soluble proteins (PAS_chr1-4_0673_COPII_TransM_ERGL1B_sec_Sec12p_Sar1p_Sec23p_Sec24p_Bet1p_Bos1p_complex)
   H2O + GTP + PAS_chr1-4_0673 -> Phosphate + H+ + GDP + PAS_chr1-4_0673_COP_coated  (endoplasmic reticulum)

5081. PAS_chr1-4_0673_COPII_TransM_ERGL1B_sec_Sec12p_Sar1p_Shl23p_Lst1p_Bet1p_Bos1p_complex Pre budding complex forming for soluble proteins (PAS_chr1-4_0673_COPII_TransM_ERGL1B_sec_Sec12p_Sar1p_Shl23p_Lst1p_Bet1p_Bos1p_complex)
   H2O + GTP + PAS_chr1-4_0673 -> Phosphate + H+ + GDP + PAS_chr1-4_0673_COP_coated  (endoplasmic reticulum)

5082. PAS_chr1-4_0673 Mature (PAS_chr1-4_0673_Mature)
   PAS_chr1-4_0673 -> PAS_chr1-4_0673_mature  (Golgi)

5083. PAS_chr1-4_0675 folding into m (PAS_chr1-4_0675_folding_m)
   PAS_chr1-4_0675_peptide -> PAS_chr1-4_0675_folding  (mitochondrion)

5084. PAS_chr1-4_0675 Misfolding (PAS_chr1-4_0675_misfold_m)
   PAS_chr1-4_0675_folding -> PAS_chr1-4_0675_misfolding  (mitochondrion)

5085. PAS_chr1-4_0675 Misfolding (PAS_chr1-4_0675_degradation_misfolding_m)
   PAS_chr1-4_0675_misfolding -> PAS_chr1-4_0675_subunit  (mitochondrion)

5086. PAS_chr1-4_0685_degradation_misfolding_c
   PAS_chr1-4_0685_misfolding -> PAS_chr1-4_0685_subunit  (cytoplasm)

5087. r_PAS_chr1-4_0685_subunit_degradation
   937 H2O + 937 ATP + PAS_chr1-4_0685_subunit -> 937 H+ + 937 Phosphate + 10 L-Glutamine + 26 L-Glutamate + 937 ADP + 21 L-Methionine + 54 L-Serine + 53 L-Alanine + 32 L-Aspartate + 51 Glycine + 26 L-Asparagine + 29 L-Arginine + 19 L-Tryptophan + 54 L-Phenylalanine + 34 L-Lysine + 36 L-Tyrosine + 41 L-Threonine + 5 L-Cysteine + 76 L-Leucine + 11 L-Histidine + 61 L-Valine + 23 L-Proline + 60 L-Isoleucine  (cytoplasm)

5088. PAS chr1-4 0685 M8 GLNG Golgi N linked glycosylation I sec Och1p complex (PAS_chr1-4_0685_GLNG_Golgi_N_linked_glycosylation_I_sec_Och1p_complex)
   GDP-D-mannose + PAS_chr1-4_0685_M8 -> GDP + PAS_chr1-4_0685_M8_GNG_G1  (Golgi)

5089. PAS chr1-4 0685 M8 GLNG Golgi N linked glycosylation II sec MPOLI complex (PAS_chr1-4_0685_GLNG_Golgi_N_linked_glycosylation_II_sec_MPOLI_complex)
   1.8 GDP-D-mannose + PAS_chr1-4_0685_M8_GNG_G1 -> 1.8 GDP + PAS_chr1-4_0685_M8_GNG_G2  (Golgi)

5090. PAS chr1-4 0685 M8 GLNG Golgi N linked glycosylation III sec MPoLII complex (PAS_chr1-4_0685_GLNG_Golgi_N_linked_glycosylation_III_sec_MPoLII_complex)
   6 GDP-D-mannose + PAS_chr1-4_0685_M8_GNG_G2 -> 6 GDP + PAS_chr1-4_0685_M8_GNG_G3  (Golgi)

5091. PAS chr1-4 0685 M8 GLNG Golgi N linked glycosylation II sec Mnn2pA complex (PAS_chr1-4_0685_GLNG_Golgi_N_linked_glycosylation_II_sec_Mnn2pA_complex)
   0.2 GDP-D-mannose + PAS_chr1-4_0685_M8_GNG_G3 -> 0.2 GDP + PAS_chr1-4_0685_M8_GNG_G4  (Golgi)

5092. PAS_chr1-4_0685_M8_GNG_G4 Mature (PAS_chr1-4_0685_Mature)
   PAS_chr1-4_0685_M8_GNG_G4 -> PAS_chr1-4_0685_M8_GNG_G4_mature  (Golgi)

5093. PAS chr1-4 0685 M8 GLNG Golgi N linked glycosylation II sec Mnn2pB complex (PAS_chr1-4_0685_GLNG_Golgi_N_linked_glycosylation_II_sec_Mnn2pB_complex)
   0.2 GDP-D-mannose + PAS_chr1-4_0685_M8_GNG_G3 -> 0.2 GDP + PAS_chr1-4_0685_M8_GNG_G4  (Golgi)

5094. PAS chr1-4 0685 M8 GLNG Golgi N linked glycosylation II sec Mnn2pC complex (PAS_chr1-4_0685_GLNG_Golgi_N_linked_glycosylation_II_sec_Mnn2pC_complex)
   0.2 GDP-D-mannose + PAS_chr1-4_0685_M8_GNG_G3 -> 0.2 GDP + PAS_chr1-4_0685_M8_GNG_G4  (Golgi)

5095. PAS_chr1-4_0696_degradation_misfolding_c
   PAS_chr1-4_0696_misfolding -> PAS_chr1-4_0696_subunit  (cytoplasm)

5096. r_PAS_chr1-4_0696_subunit_degradation
   744 H2O + 744 ATP + PAS_chr1-4_0696_subunit -> 744 H+ + 744 Phosphate + 14 L-Glutamine + 59 L-Glutamate + 744 ADP + 12 L-Methionine + 37 L-Serine + 26 L-Alanine + 37 L-Aspartate + 31 Glycine + 28 L-Asparagine + 28 L-Arginine + 7 L-Tryptophan + 30 L-Phenylalanine + 56 L-Lysine + 20 L-Tyrosine + 27 L-Threonine + 9 L-Cysteine + 53 L-Leucine + 15 L-Histidine + 37 L-Valine + 25 L-Proline + 23 L-Isoleucine  (cytoplasm)

5097. PAS chr1-4 0696 M8 GLNG Golgi N linked glycosylation I sec Och1p complex (PAS_chr1-4_0696_GLNG_Golgi_N_linked_glycosylation_I_sec_Och1p_complex)
   GDP-D-mannose + PAS_chr1-4_0696_M8 -> GDP + PAS_chr1-4_0696_M8_GNG_G1  (Golgi)

5098. PAS chr1-4 0696 M8 GLNG Golgi N linked glycosylation II sec MPOLI complex (PAS_chr1-4_0696_GLNG_Golgi_N_linked_glycosylation_II_sec_MPOLI_complex)
   1.8 GDP-D-mannose + PAS_chr1-4_0696_M8_GNG_G1 -> 1.8 GDP + PAS_chr1-4_0696_M8_GNG_G2  (Golgi)

5099. PAS chr1-4 0696 M8 GLNG Golgi N linked glycosylation III sec MPoLII complex (PAS_chr1-4_0696_GLNG_Golgi_N_linked_glycosylation_III_sec_MPoLII_complex)
   6 GDP-D-mannose + PAS_chr1-4_0696_M8_GNG_G2 -> 6 GDP + PAS_chr1-4_0696_M8_GNG_G3  (Golgi)

5100. PAS chr1-4 0696 M8 GLNG Golgi N linked glycosylation II sec Mnn2pA complex (PAS_chr1-4_0696_GLNG_Golgi_N_linked_glycosylation_II_sec_Mnn2pA_complex)
   0.2 GDP-D-mannose + PAS_chr1-4_0696_M8_GNG_G3 -> 0.2 GDP + PAS_chr1-4_0696_M8_GNG_G4  (Golgi)

5101. PAS_chr1-4_0696_M8_GNG_G4 Mature (PAS_chr1-4_0696_Mature)
   PAS_chr1-4_0696_M8_GNG_G4 -> PAS_chr1-4_0696_M8_GNG_G4_mature  (Golgi)

5102. PAS chr1-4 0696 M8 GLNG Golgi N linked glycosylation II sec Mnn2pB complex (PAS_chr1-4_0696_GLNG_Golgi_N_linked_glycosylation_II_sec_Mnn2pB_complex)
   0.2 GDP-D-mannose + PAS_chr1-4_0696_M8_GNG_G3 -> 0.2 GDP + PAS_chr1-4_0696_M8_GNG_G4  (Golgi)

5103. PAS chr1-4 0696 M8 GLNG Golgi N linked glycosylation II sec Mnn2pC complex (PAS_chr1-4_0696_GLNG_Golgi_N_linked_glycosylation_II_sec_Mnn2pC_complex)
   0.2 GDP-D-mannose + PAS_chr1-4_0696_M8_GNG_G3 -> 0.2 GDP + PAS_chr1-4_0696_M8_GNG_G4  (Golgi)

5104. PAS_chr1-4_0703 folding into n (PAS_chr1-4_0703_folding_n)
   PAS_chr1-4_0703_peptide -> PAS_chr1-4_0703_folding  (nucleus)

5105. PAS_chr1-4_0703 Misfolding (PAS_chr1-4_0703_misfold_n)
   PAS_chr1-4_0703_folding -> PAS_chr1-4_0703_misfolding  (nucleus)

5106. PAS_chr1-4_0703 Misfolding (PAS_chr1-4_0703_degradation_misfolding_n)
   PAS_chr1-4_0703_misfolding -> PAS_chr1-4_0703_subunit  (nucleus)

5107. PAS_chr2-1_0049_degradation_misfolding_c
   PAS_chr2-1_0049_misfolding -> PAS_chr2-1_0049_subunit  (cytoplasm)

5108. r_PAS_chr2-1_0049_subunit_degradation
   760 H2O + 760 ATP + PAS_chr2-1_0049_subunit -> 760 H+ + 760 Phosphate + 13 L-Glutamine + 24 L-Glutamate + 760 ADP + 13 L-Methionine + 55 L-Serine + 40 L-Alanine + 19 L-Aspartate + 38 Glycine + 22 L-Asparagine + 16 L-Arginine + 13 L-Tryptophan + 43 L-Phenylalanine + 30 L-Lysine + 31 L-Tyrosine + 31 L-Threonine + 14 L-Cysteine + 60 L-Leucine + 7 L-Histidine + 39 L-Valine + 26 L-Proline + 52 L-Isoleucine  (cytoplasm)

5109. PAS chr2-1 0049 M8 GLNG Golgi N linked glycosylation I sec Och1p complex (PAS_chr2-1_0049_GLNG_Golgi_N_linked_glycosylation_I_sec_Och1p_complex)
   GDP-D-mannose + PAS_chr2-1_0049_M8 -> GDP + PAS_chr2-1_0049_M8_GNG_G1  (Golgi)

5110. PAS chr2-1 0049 M8 GLNG Golgi N linked glycosylation II sec MPOLI complex (PAS_chr2-1_0049_GLNG_Golgi_N_linked_glycosylation_II_sec_MPOLI_complex)
   1.8 GDP-D-mannose + PAS_chr2-1_0049_M8_GNG_G1 -> 1.8 GDP + PAS_chr2-1_0049_M8_GNG_G2  (Golgi)

5111. PAS chr2-1 0049 M8 GLNG Golgi N linked glycosylation III sec MPoLII complex (PAS_chr2-1_0049_GLNG_Golgi_N_linked_glycosylation_III_sec_MPoLII_complex)
   6 GDP-D-mannose + PAS_chr2-1_0049_M8_GNG_G2 -> 6 GDP + PAS_chr2-1_0049_M8_GNG_G3  (Golgi)

5112. PAS chr2-1 0049 M8 GLNG Golgi N linked glycosylation II sec Mnn2pA complex (PAS_chr2-1_0049_GLNG_Golgi_N_linked_glycosylation_II_sec_Mnn2pA_complex)
   0.2 GDP-D-mannose + PAS_chr2-1_0049_M8_GNG_G3 -> 0.2 GDP + PAS_chr2-1_0049_M8_GNG_G4  (Golgi)

5113. PAS_chr2-1_0049_M8_GNG_G4 Mature (PAS_chr2-1_0049_Mature)
   PAS_chr2-1_0049_M8_GNG_G4 -> PAS_chr2-1_0049_M8_GNG_G4_mature  (Golgi)

5114. PAS chr2-1 0049 M8 GLNG Golgi N linked glycosylation II sec Mnn2pB complex (PAS_chr2-1_0049_GLNG_Golgi_N_linked_glycosylation_II_sec_Mnn2pB_complex)
   0.2 GDP-D-mannose + PAS_chr2-1_0049_M8_GNG_G3 -> 0.2 GDP + PAS_chr2-1_0049_M8_GNG_G4  (Golgi)

5115. PAS chr2-1 0049 M8 GLNG Golgi N linked glycosylation II sec Mnn2pC complex (PAS_chr2-1_0049_GLNG_Golgi_N_linked_glycosylation_II_sec_Mnn2pC_complex)
   0.2 GDP-D-mannose + PAS_chr2-1_0049_M8_GNG_G3 -> 0.2 GDP + PAS_chr2-1_0049_M8_GNG_G4  (Golgi)

5116. PAS_chr2-1_0055_degradation_misfolding_c
   PAS_chr2-1_0055_misfolding -> PAS_chr2-1_0055_subunit  (cytoplasm)

5117. r_PAS_chr2-1_0055_subunit_degradation
   893 H2O + 893 ATP + PAS_chr2-1_0055_subunit -> 893 H+ + 893 Phosphate + 17 L-Glutamine + 30 L-Glutamate + 893 ADP + 23 L-Methionine + 62 L-Serine + 66 L-Alanine + 20 L-Aspartate + 54 Glycine + 22 L-Asparagine + 20 L-Arginine + 15 L-Tryptophan + 43 L-Phenylalanine + 22 L-Lysine + 24 L-Tyrosine + 53 L-Threonine + 10 L-Cysteine + 74 L-Leucine + 12 L-Histidine + 50 L-Valine + 22 L-Proline + 49 L-Isoleucine  (cytoplasm)

5118. PAS chr2-1 0055 OG M1 GLOG Golgi O linked manosylation I sec KTR complex (PAS_chr2-1_0055_GLOG_Golgi_O_linked_manosylation_I_sec_KTR_complex)
   2 GDP-D-mannose + PAS_chr2-1_0055_OG_M1 -> 2 GDP + PAS_chr2-1_0055_OG_M1_GOG_G1  (Golgi)

5119. PAS_chr2-1_0055_OG_M1_GOG_G1 Mature (PAS_chr2-1_0055_Mature)
   PAS_chr2-1_0055_OG_M1_GOG_G1 -> PAS_chr2-1_0055_OG_M1_GOG_G1_mature  (Golgi)

5120. PAS_chr2-1_0057_degradation_misfolding_c
   PAS_chr2-1_0057_misfolding -> PAS_chr2-1_0057_subunit  (cytoplasm)

5121. r_PAS_chr2-1_0057_subunit_degradation
   1956 H2O + 1956 ATP + PAS_chr2-1_0057_subunit -> 1956 H+ + 1956 Phosphate + 50 L-Glutamine + 98 L-Glutamate + 1956 ADP + 40 L-Methionine + 120 L-Serine + 87 L-Alanine + 92 L-Aspartate + 84 Glycine + 80 L-Asparagine + 82 L-Arginine + 19 L-Tryptophan + 72 L-Phenylalanine + 98 L-Lysine + 59 L-Tyrosine + 83 L-Threonine + 23 L-Cysteine + 141 L-Leucine + 25 L-Histidine + 85 L-Valine + 57 L-Proline + 111 L-Isoleucine  (cytoplasm)

5122. PAS chr2-1 0057 M8 GLNG Golgi N linked glycosylation I sec Och1p complex (PAS_chr2-1_0057_GLNG_Golgi_N_linked_glycosylation_I_sec_Och1p_complex)
   2 GDP-D-mannose + PAS_chr2-1_0057_M8 -> 2 GDP + PAS_chr2-1_0057_M8_GNG_G1  (Golgi)

5123. PAS chr2-1 0057 M8 GLNG Golgi N linked glycosylation II sec MPOLI complex (PAS_chr2-1_0057_GLNG_Golgi_N_linked_glycosylation_II_sec_MPOLI_complex)
   3.6 GDP-D-mannose + PAS_chr2-1_0057_M8_GNG_G1 -> 3.6 GDP + PAS_chr2-1_0057_M8_GNG_G2  (Golgi)

5124. PAS chr2-1 0057 M8 GLNG Golgi N linked glycosylation III sec MPoLII complex (PAS_chr2-1_0057_GLNG_Golgi_N_linked_glycosylation_III_sec_MPoLII_complex)
   12 GDP-D-mannose + PAS_chr2-1_0057_M8_GNG_G2 -> 12 GDP + PAS_chr2-1_0057_M8_GNG_G3  (Golgi)

5125. PAS chr2-1 0057 M8 GLNG Golgi N linked glycosylation II sec Mnn2pA complex (PAS_chr2-1_0057_GLNG_Golgi_N_linked_glycosylation_II_sec_Mnn2pA_complex)
   0.4 GDP-D-mannose + PAS_chr2-1_0057_M8_GNG_G3 -> 0.4 GDP + PAS_chr2-1_0057_M8_GNG_G4  (Golgi)

5126. PAS_chr2-1_0057_M8_GNG_G4 Mature (PAS_chr2-1_0057_Mature)
   PAS_chr2-1_0057_M8_GNG_G4 -> PAS_chr2-1_0057_M8_GNG_G4_mature  (Golgi)

5127. PAS chr2-1 0057 M8 GLNG Golgi N linked glycosylation II sec Mnn2pB complex (PAS_chr2-1_0057_GLNG_Golgi_N_linked_glycosylation_II_sec_Mnn2pB_complex)
   0.4 GDP-D-mannose + PAS_chr2-1_0057_M8_GNG_G3 -> 0.4 GDP + PAS_chr2-1_0057_M8_GNG_G4  (Golgi)

5128. PAS chr2-1 0057 M8 GLNG Golgi N linked glycosylation II sec Mnn2pC complex (PAS_chr2-1_0057_GLNG_Golgi_N_linked_glycosylation_II_sec_Mnn2pC_complex)
   0.4 GDP-D-mannose + PAS_chr2-1_0057_M8_GNG_G3 -> 0.4 GDP + PAS_chr2-1_0057_M8_GNG_G4  (Golgi)

5129. PAS_chr2-1_0065_degradation_misfolding_c
   PAS_chr2-1_0065_misfolding -> PAS_chr2-1_0065_subunit  (cytoplasm)

5130. r_PAS_chr2-1_0065_subunit_degradation
   1517 H2O + 1517 ATP + PAS_chr2-1_0065_subunit -> 1517 H+ + 1517 Phosphate + 38 L-Glutamine + 53 L-Glutamate + 1517 ADP + 27 L-Methionine + 108 L-Serine + 69 L-Alanine + 78 L-Aspartate + 62 Glycine + 57 L-Asparagine + 66 L-Arginine + 20 L-Tryptophan + 55 L-Phenylalanine + 57 L-Lysine + 47 L-Tyrosine + 71 L-Threonine + 21 L-Cysteine + 99 L-Leucine + 27 L-Histidine + 79 L-Valine + 55 L-Proline + 79 L-Isoleucine  (cytoplasm)

5131. PAS chr2-1 0065 M8 GLNG Golgi N linked glycosylation I sec Och1p complex (PAS_chr2-1_0065_GLNG_Golgi_N_linked_glycosylation_I_sec_Och1p_complex)
   GDP-D-mannose + PAS_chr2-1_0065_M8 -> GDP + PAS_chr2-1_0065_M8_GNG_G1  (Golgi)

5132. PAS chr2-1 0065 M8 GLNG Golgi N linked glycosylation II sec MPOLI complex (PAS_chr2-1_0065_GLNG_Golgi_N_linked_glycosylation_II_sec_MPOLI_complex)
   1.8 GDP-D-mannose + PAS_chr2-1_0065_M8_GNG_G1 -> 1.8 GDP + PAS_chr2-1_0065_M8_GNG_G2  (Golgi)

5133. PAS chr2-1 0065 M8 GLNG Golgi N linked glycosylation III sec MPoLII complex (PAS_chr2-1_0065_GLNG_Golgi_N_linked_glycosylation_III_sec_MPoLII_complex)
   6 GDP-D-mannose + PAS_chr2-1_0065_M8_GNG_G2 -> 6 GDP + PAS_chr2-1_0065_M8_GNG_G3  (Golgi)

5134. PAS chr2-1 0065 M8 GLNG Golgi N linked glycosylation II sec Mnn2pA complex (PAS_chr2-1_0065_GLNG_Golgi_N_linked_glycosylation_II_sec_Mnn2pA_complex)
   0.2 GDP-D-mannose + PAS_chr2-1_0065_M8_GNG_G3 -> 0.2 GDP + PAS_chr2-1_0065_M8_GNG_G4  (Golgi)

5135. PAS_chr2-1_0065_M8_GNG_G4 Mature (PAS_chr2-1_0065_Mature)
   PAS_chr2-1_0065_M8_GNG_G4 -> PAS_chr2-1_0065_M8_GNG_G4_mature  (Golgi)

5136. PAS chr2-1 0065 M8 GLNG Golgi N linked glycosylation II sec Mnn2pB complex (PAS_chr2-1_0065_GLNG_Golgi_N_linked_glycosylation_II_sec_Mnn2pB_complex)
   0.2 GDP-D-mannose + PAS_chr2-1_0065_M8_GNG_G3 -> 0.2 GDP + PAS_chr2-1_0065_M8_GNG_G4  (Golgi)

5137. PAS chr2-1 0065 M8 GLNG Golgi N linked glycosylation II sec Mnn2pC complex (PAS_chr2-1_0065_GLNG_Golgi_N_linked_glycosylation_II_sec_Mnn2pC_complex)
   0.2 GDP-D-mannose + PAS_chr2-1_0065_M8_GNG_G3 -> 0.2 GDP + PAS_chr2-1_0065_M8_GNG_G4  (Golgi)

5138. PAS chr2-1 0072 ERAD misfold sec Kar2p complex (PAS_chr2-1_0072_misfold_ERAD_sec_Kar2p_complex)
   12 ATP + 12 H2O + PAS_chr2-1_0072 -> 12 ADP + 12 Phosphate + 12 H+ + PAS_chr2-1_0072_misf  (endoplasmic reticulum)

5139. PAS_chr2-1_0072_ERAD2B
   PAS_chr2-1_0072_misf -> PAS_chr2-1_0072_misf_G1  (endoplasmic reticulum)

5140. PAS_chr2-1_0072_ER no real function3 (PAS_chr2-1_0072_ERAD3B)
   PAS_chr2-1_0072_misf_G1 -> PAS_chr2-1_0072_misf_G2  (endoplasmic reticulum)

5141. PAS_chr2-1_0072_ER no real function4 (PAS_chr2-1_0072_ERAD4B)
   PAS_chr2-1_0072_misf_G2 -> PAS_chr2-1_0072_misf_G3  (endoplasmic reticulum)

5142. PAS chr2-1 0072 GPImisfoldII (PAS_chr2-1_0072_ERAD5B)
   PAS_chr2-1_0072_misf_G3 -> PAS_chr2-1_0072_misf_G4  (endoplasmic reticulum)

5143. PAS chr2-1 0072 sec Ubc6p Ubc7p Hrd1p Hrd3p Der1p complex (PAS_chr2-1_0072_ERADM_sec_Ubc6p_Ubc7p_Hrd1p_Hrd3p_Der1p_complex)
   PAS_chr2-1_0072_misf_G4 -> PAS_chr2-1_0072_misf_G5  (endoplasmic reticulum)

5144. PAS_chr2-1_0072_ERADM2_sec_Ubc6p_Ubc7p_Doa10p_complex
   PAS_chr2-1_0072_misf_G4 -> PAS_chr2-1_0072_misf_G5  (endoplasmic reticulum)

5145. PAS_chr2-1_0072_cycle_accumulation
   PAS_chr2-1_0072_misf -> PAS_chr2-1_0072_misf2  (endoplasmic reticulum)

5146. PAS chr2-1 0072 cycle accumulation sec acc kar2p complex (PAS_chr2-1_0072_cycle_accumulation_sec_acc_Kar2p_complex)
   120 ATP + 120 H2O + PAS_chr2-1_0072_misf2 -> 120 ADP + 120 Phosphate + 120 H+ + PAS_chr2-1_0072_misfolding_acc  (endoplasmic reticulum)

5147. PAS chr2-1 0072 ERAD sec Dsk2p Rad23p Uba1p complex (PAS_chr2-1_0072_ERAD7C_sec_Dsk2p_Rad23p_Uba1p_complex)
   PAS_chr2-1_0072_misf_G6 -> PAS_chr2-1_0072_misfolding  (cytoplasm)

5148. PAS_chr2-1_0072_degradation_misfolding_c
   PAS_chr2-1_0072_misfolding -> PAS_chr2-1_0072_subunit  (cytoplasm)

5149. r_PAS_chr2-1_0072_subunit_degradation
   643 H2O + 643 ATP + PAS_chr2-1_0072_subunit -> 643 H+ + 643 Phosphate + 18 L-Glutamine + 18 L-Glutamate + 643 ADP + 12 L-Methionine + 25 L-Serine + 48 L-Alanine + 28 L-Aspartate + 36 Glycine + 23 L-Asparagine + 20 L-Arginine + 15 L-Tryptophan + 23 L-Phenylalanine + 38 L-Lysine + 20 L-Tyrosine + 27 L-Threonine + 2 L-Cysteine + 43 L-Leucine + 23 L-Histidine + 31 L-Valine + 17 L-Proline + 29 L-Isoleucine  (cytoplasm)

5150. PAS_chr2-1_0072_COPII_TransM_ERGL1B_sec_Sec12p_Sar1p_Sec23p_Sec24p_Bet1p_Bos1p_complex Pre budding complex forming for soluble proteins (PAS_chr2-1_0072_COPII_TransM_ERGL1B_sec_Sec12p_Sar1p_Sec23p_Sec24p_Bet1p_Bos1p_complex)
   H2O + GTP + PAS_chr2-1_0072 -> Phosphate + H+ + GDP + PAS_chr2-1_0072_COP_coated  (endoplasmic reticulum)

5151. PAS_chr2-1_0072_COPII_TransM_ERGL1B_sec_Sec12p_Sar1p_Shl23p_Lst1p_Bet1p_Bos1p_complex Pre budding complex forming for soluble proteins (PAS_chr2-1_0072_COPII_TransM_ERGL1B_sec_Sec12p_Sar1p_Shl23p_Lst1p_Bet1p_Bos1p_complex)
   H2O + GTP + PAS_chr2-1_0072 -> Phosphate + H+ + GDP + PAS_chr2-1_0072_COP_coated  (endoplasmic reticulum)

5152. PAS_chr2-1_0072 Mature (PAS_chr2-1_0072_Mature)
   PAS_chr2-1_0072 -> PAS_chr2-1_0072_mature  (Golgi)

5153. PAS_chr2-1_0089 folding into m (PAS_chr2-1_0089_folding_m)
   PAS_chr2-1_0089_peptide -> PAS_chr2-1_0089_folding  (mitochondrion)

5154. PAS_chr2-1_0089 Misfolding (PAS_chr2-1_0089_misfold_m)
   PAS_chr2-1_0089_folding -> PAS_chr2-1_0089_misfolding  (mitochondrion)

5155. PAS_chr2-1_0089 Misfolding (PAS_chr2-1_0089_degradation_misfolding_m)
   PAS_chr2-1_0089_misfolding -> PAS_chr2-1_0089_subunit  (mitochondrion)

5156. PAS_chr2-1_0090 folding into m (PAS_chr2-1_0090_folding_m)
   PAS_chr2-1_0090_peptide -> PAS_chr2-1_0090_folding  (mitochondrion)

5157. PAS_chr2-1_0090 Misfolding (PAS_chr2-1_0090_misfold_m)
   PAS_chr2-1_0090_folding -> PAS_chr2-1_0090_misfolding  (mitochondrion)

5158. PAS_chr2-1_0090 Misfolding (PAS_chr2-1_0090_degradation_misfolding_m)
   PAS_chr2-1_0090_misfolding -> PAS_chr2-1_0090_subunit  (mitochondrion)

5159. PAS_chr2-1_0100 folding into n (PAS_chr2-1_0100_folding_n)
   PAS_chr2-1_0100_peptide -> PAS_chr2-1_0100_folding  (nucleus)

5160. PAS_chr2-1_0100 Misfolding (PAS_chr2-1_0100_misfold_n)
   PAS_chr2-1_0100_folding -> PAS_chr2-1_0100_misfolding  (nucleus)

5161. PAS_chr2-1_0100 Misfolding (PAS_chr2-1_0100_degradation_misfolding_n)
   PAS_chr2-1_0100_misfolding -> PAS_chr2-1_0100_subunit  (nucleus)

5162. PAS_chr2-1_0103_DSB_PDI_BIP_NEFS_complex Formation of folding complex with Kar2ATP and disulfide bond formation (PAS_chr2-1_0103_DSB_sec_BIP_NEFS_complex)
   11.7 ATP + 11.7 H2O + PAS_chr2-1_0103 -> 11.7 ADP + 11.7 Phosphate + 11.7 H+ + PAS_chr2-1_0103_Kar2ATPcplx  (endoplasmic reticulum)

5163. PAS_chr2-1_0103_degradation_misfolding_c
   PAS_chr2-1_0103_misfolding -> PAS_chr2-1_0103_subunit  (cytoplasm)

5164. r_PAS_chr2-1_0103_subunit_degradation
   579 H2O + 579 ATP + PAS_chr2-1_0103_subunit -> 579 H+ + 579 Phosphate + 16 L-Glutamine + 33 L-Glutamate + 579 ADP + 5 L-Methionine + 32 L-Serine + 27 L-Alanine + 34 L-Aspartate + 32 Glycine + 25 L-Asparagine + 20 L-Arginine + 5 L-Tryptophan + 23 L-Phenylalanine + 13 L-Lysine + 28 L-Tyrosine + 28 L-Threonine + 8 L-Cysteine + 50 L-Leucine + 7 L-Histidine + 25 L-Valine + 20 L-Proline + 16 L-Isoleucine  (cytoplasm)

5165. PAS chr2-1 0103 DSB M8 GLNG Golgi N linked glycosylation I sec Och1p complex (PAS_chr2-1_0103_GLNG_Golgi_N_linked_glycosylation_I_sec_Och1p_complex)
   GDP-D-mannose + PAS_chr2-1_0103_DSB_M8 -> GDP + PAS_chr2-1_0103_DSB_M8_GNG_G1  (Golgi)

5166. PAS chr2-1 0103 DSB M8 GLNG Golgi N linked glycosylation II sec MPOLI complex (PAS_chr2-1_0103_GLNG_Golgi_N_linked_glycosylation_II_sec_MPOLI_complex)
   1.8 GDP-D-mannose + PAS_chr2-1_0103_DSB_M8_GNG_G1 -> 1.8 GDP + PAS_chr2-1_0103_DSB_M8_GNG_G2  (Golgi)

5167. PAS chr2-1 0103 DSB M8 GLNG Golgi N linked glycosylation III sec MPoLII complex (PAS_chr2-1_0103_GLNG_Golgi_N_linked_glycosylation_III_sec_MPoLII_complex)
   6 GDP-D-mannose + PAS_chr2-1_0103_DSB_M8_GNG_G2 -> 6 GDP + PAS_chr2-1_0103_DSB_M8_GNG_G3  (Golgi)

5168. PAS chr2-1 0103 DSB M8 GLNG Golgi N linked glycosylation II sec Mnn2pA complex (PAS_chr2-1_0103_GLNG_Golgi_N_linked_glycosylation_II_sec_Mnn2pA_complex)
   0.2 GDP-D-mannose + PAS_chr2-1_0103_DSB_M8_GNG_G3 -> 0.2 GDP + PAS_chr2-1_0103_DSB_M8_GNG_G4  (Golgi)

5169. PAS_chr2-1_0103_DSB_M8_GNG_G4 Mature (PAS_chr2-1_0103_Mature)
   PAS_chr2-1_0103_DSB_M8_GNG_G4 -> PAS_chr2-1_0103_DSB_M8_GNG_G4_mature  (Golgi)

5170. PAS chr2-1 0103 DSB M8 GLNG Golgi N linked glycosylation II sec Mnn2pB complex (PAS_chr2-1_0103_GLNG_Golgi_N_linked_glycosylation_II_sec_Mnn2pB_complex)
   0.2 GDP-D-mannose + PAS_chr2-1_0103_DSB_M8_GNG_G3 -> 0.2 GDP + PAS_chr2-1_0103_DSB_M8_GNG_G4  (Golgi)

5171. PAS chr2-1 0103 DSB M8 GLNG Golgi N linked glycosylation II sec Mnn2pC complex (PAS_chr2-1_0103_GLNG_Golgi_N_linked_glycosylation_II_sec_Mnn2pC_complex)
   0.2 GDP-D-mannose + PAS_chr2-1_0103_DSB_M8_GNG_G3 -> 0.2 GDP + PAS_chr2-1_0103_DSB_M8_GNG_G4  (Golgi)

5172. PAS_chr2-1_0111 folding into m (PAS_chr2-1_0111_folding_m)
   PAS_chr2-1_0111_peptide -> PAS_chr2-1_0111_folding  (mitochondrion)

5173. PAS_chr2-1_0111 Misfolding (PAS_chr2-1_0111_misfold_m)
   PAS_chr2-1_0111_folding -> PAS_chr2-1_0111_misfolding  (mitochondrion)

5174. PAS_chr2-1_0111 Misfolding (PAS_chr2-1_0111_degradation_misfolding_m)
   PAS_chr2-1_0111_misfolding -> PAS_chr2-1_0111_subunit  (mitochondrion)

5175. PAS_chr2-1_0120 folding into m (PAS_chr2-1_0120_folding_m)
   PAS_chr2-1_0120_peptide -> PAS_chr2-1_0120_folding  (mitochondrion)

5176. PAS_chr2-1_0120 Misfolding (PAS_chr2-1_0120_misfold_m)
   PAS_chr2-1_0120_folding -> PAS_chr2-1_0120_misfolding  (mitochondrion)

5177. PAS_chr2-1_0120 Misfolding (PAS_chr2-1_0120_degradation_misfolding_m)
   PAS_chr2-1_0120_misfolding -> PAS_chr2-1_0120_subunit  (mitochondrion)

5178. PAS_chr2-1_0123 folding into m (PAS_chr2-1_0123_folding_m)
   PAS_chr2-1_0123_peptide -> PAS_chr2-1_0123_folding  (mitochondrion)

5179. PAS_chr2-1_0123 Misfolding (PAS_chr2-1_0123_misfold_m)
   PAS_chr2-1_0123_folding -> PAS_chr2-1_0123_misfolding  (mitochondrion)

5180. PAS_chr2-1_0123 Misfolding (PAS_chr2-1_0123_degradation_misfolding_m)
   PAS_chr2-1_0123_misfolding -> PAS_chr2-1_0123_subunit  (mitochondrion)

5181. PAS_chr2-1_0125 folding into n (PAS_chr2-1_0125_folding_n)
   PAS_chr2-1_0125_peptide -> PAS_chr2-1_0125_folding  (nucleus)

5182. PAS_chr2-1_0125 Misfolding (PAS_chr2-1_0125_misfold_n)
   PAS_chr2-1_0125_folding -> PAS_chr2-1_0125_misfolding  (nucleus)

5183. PAS_chr2-1_0125 Misfolding (PAS_chr2-1_0125_degradation_misfolding_n)
   PAS_chr2-1_0125_misfolding -> PAS_chr2-1_0125_subunit  (nucleus)

5184. PAS_chr2-1_0129_degradation_misfolding_c
   PAS_chr2-1_0129_misfolding -> PAS_chr2-1_0129_subunit  (cytoplasm)

5185. r_PAS_chr2-1_0129_subunit_degradation
   761 H2O + 761 ATP + PAS_chr2-1_0129_subunit -> 761 H+ + 761 Phosphate + 11 L-Glutamine + 22 L-Glutamate + 761 ADP + 17 L-Methionine + 43 L-Serine + 55 L-Alanine + 18 L-Aspartate + 46 Glycine + 29 L-Asparagine + 23 L-Arginine + 14 L-Tryptophan + 41 L-Phenylalanine + 24 L-Lysine + 25 L-Tyrosine + 30 L-Threonine + 9 L-Cysteine + 57 L-Leucine + 8 L-Histidine + 39 L-Valine + 25 L-Proline + 51 L-Isoleucine  (cytoplasm)

5186. PAS chr2-1 0129 OG M1 GLOG Golgi O linked manosylation I sec KTR complex (PAS_chr2-1_0129_GLOG_Golgi_O_linked_manosylation_I_sec_KTR_complex)
   2 GDP-D-mannose + PAS_chr2-1_0129_OG_M1 -> 2 GDP + PAS_chr2-1_0129_OG_M1_GOG_G1  (Golgi)

5187. PAS_chr2-1_0129_OG_M1_GOG_G1 Mature (PAS_chr2-1_0129_Mature)
   PAS_chr2-1_0129_OG_M1_GOG_G1 -> PAS_chr2-1_0129_OG_M1_GOG_G1_mature  (Golgi)

5188. PAS_chr2-1_0140_degradation_misfolding_c
   PAS_chr2-1_0140_misfolding -> PAS_chr2-1_0140_subunit  (cytoplasm)

5189. r_PAS_chr2-1_0140_subunit_degradation
   841 H2O + 841 ATP + PAS_chr2-1_0140_subunit -> 841 H+ + 841 Phosphate + 19 L-Glutamine + 56 L-Glutamate + 841 ADP + 8 L-Methionine + 33 L-Serine + 51 L-Alanine + 59 L-Aspartate + 55 Glycine + 26 L-Asparagine + 26 L-Arginine + 21 L-Phenylalanine + 53 L-Lysine + 21 L-Tyrosine + 46 L-Threonine + L-Cysteine + 56 L-Leucine + 6 L-Histidine + 49 L-Valine + 22 L-Proline + 40 L-Isoleucine  (cytoplasm)

5190. PAS chr2-1 0140 OG M1 GLOG Golgi O linked manosylation I sec KTR complex (PAS_chr2-1_0140_GLOG_Golgi_O_linked_manosylation_I_sec_KTR_complex)
   2 GDP-D-mannose + PAS_chr2-1_0140_OG_M1 -> 2 GDP + PAS_chr2-1_0140_OG_M1_GOG_G1  (Golgi)

5191. PAS_chr2-1_0140_OG_M1_GOG_G1 Mature (PAS_chr2-1_0140_Mature)
   PAS_chr2-1_0140_OG_M1_GOG_G1 -> PAS_chr2-1_0140_OG_M1_GOG_G1_mature  (Golgi)

5192. PAS_chr2-1_0146 folding into p (PAS_chr2-1_0146_folding_p)
   PAS_chr2-1_0146_peptide -> PAS_chr2-1_0146_folding  (peroxisome)

5193. PAS_chr2-1_0146 Misfolding (PAS_chr2-1_0146_misfold_p)
   PAS_chr2-1_0146_folding -> PAS_chr2-1_0146_misfolding  (peroxisome)

5194. PAS_chr2-1_0146 Misfolding (PAS_chr2-1_0146_degradation_misfolding_p)
   PAS_chr2-1_0146_misfolding -> PAS_chr2-1_0146_subunit  (peroxisome)

5195. PAS_chr2-1_0163 folding into n (PAS_chr2-1_0163_folding_n)
   PAS_chr2-1_0163_peptide -> PAS_chr2-1_0163_folding  (nucleus)

5196. PAS_chr2-1_0163 Misfolding (PAS_chr2-1_0163_misfold_n)
   PAS_chr2-1_0163_folding -> PAS_chr2-1_0163_misfolding  (nucleus)

5197. PAS_chr2-1_0163 Misfolding (PAS_chr2-1_0163_degradation_misfolding_n)
   PAS_chr2-1_0163_misfolding -> PAS_chr2-1_0163_subunit  (nucleus)

5198. PAS_chr2-1_0166 folding into m (PAS_chr2-1_0166_folding_m)
   PAS_chr2-1_0166_peptide -> PAS_chr2-1_0166_folding  (mitochondrion)

5199. PAS_chr2-1_0166 Misfolding (PAS_chr2-1_0166_misfold_m)
   PAS_chr2-1_0166_folding -> PAS_chr2-1_0166_misfolding  (mitochondrion)

5200. PAS_chr2-1_0166 Misfolding (PAS_chr2-1_0166_degradation_misfolding_m)
   PAS_chr2-1_0166_misfolding -> PAS_chr2-1_0166_subunit  (mitochondrion)

5201. PAS_chr2-1_0168 folding into m (PAS_chr2-1_0168_folding_m)
   PAS_chr2-1_0168_peptide -> PAS_chr2-1_0168_folding  (mitochondrion)

5202. PAS_chr2-1_0168 Misfolding (PAS_chr2-1_0168_misfold_m)
   PAS_chr2-1_0168_folding -> PAS_chr2-1_0168_misfolding  (mitochondrion)

5203. PAS_chr2-1_0168 Misfolding (PAS_chr2-1_0168_degradation_misfolding_m)
   PAS_chr2-1_0168_misfolding -> PAS_chr2-1_0168_subunit  (mitochondrion)

5204. PAS_chr2-1_0197 folding into m (PAS_chr2-1_0197_folding_m)
   PAS_chr2-1_0197_peptide -> PAS_chr2-1_0197_folding  (mitochondrion)

5205. PAS_chr2-1_0197 Misfolding (PAS_chr2-1_0197_misfold_m)
   PAS_chr2-1_0197_folding -> PAS_chr2-1_0197_misfolding  (mitochondrion)

5206. PAS_chr2-1_0197 Misfolding (PAS_chr2-1_0197_degradation_misfolding_m)
   PAS_chr2-1_0197_misfolding -> PAS_chr2-1_0197_subunit  (mitochondrion)

5207. PAS chr2-1 0199 ERAD misfold sec Kar2p complex (PAS_chr2-1_0199_misfold_ERAD_sec_Kar2p_complex)
   8 ATP + 8 H2O + PAS_chr2-1_0199 -> 8 ADP + 8 Phosphate + 8 H+ + PAS_chr2-1_0199_misf  (endoplasmic reticulum)

5208. PAS_chr2-1_0199_ERAD2B
   PAS_chr2-1_0199_misf -> PAS_chr2-1_0199_misf_G1  (endoplasmic reticulum)

5209. PAS_chr2-1_0199_ER no real function3 (PAS_chr2-1_0199_ERAD3B)
   PAS_chr2-1_0199_misf_G1 -> PAS_chr2-1_0199_misf_G2  (endoplasmic reticulum)

5210. PAS_chr2-1_0199_ER no real function4 (PAS_chr2-1_0199_ERAD4B)
   PAS_chr2-1_0199_misf_G2 -> PAS_chr2-1_0199_misf_G3  (endoplasmic reticulum)

5211. PAS chr2-1 0199 GPImisfoldII (PAS_chr2-1_0199_ERAD5B)
   PAS_chr2-1_0199_misf_G3 -> PAS_chr2-1_0199_misf_G4  (endoplasmic reticulum)

5212. PAS chr2-1 0199 sec Ubc6p Ubc7p Hrd1p Hrd3p Der1p complex (PAS_chr2-1_0199_ERADM_sec_Ubc6p_Ubc7p_Hrd1p_Hrd3p_Der1p_complex)
   PAS_chr2-1_0199_misf_G4 -> PAS_chr2-1_0199_misf_G5  (endoplasmic reticulum)

5213. PAS_chr2-1_0199_ERADM2_sec_Ubc6p_Ubc7p_Doa10p_complex
   PAS_chr2-1_0199_misf_G4 -> PAS_chr2-1_0199_misf_G5  (endoplasmic reticulum)

5214. PAS_chr2-1_0199_cycle_accumulation
   PAS_chr2-1_0199_misf -> PAS_chr2-1_0199_misf2  (endoplasmic reticulum)

5215. PAS chr2-1 0199 cycle accumulation sec acc kar2p complex (PAS_chr2-1_0199_cycle_accumulation_sec_acc_Kar2p_complex)
   80 ATP + 80 H2O + PAS_chr2-1_0199_misf2 -> 80 ADP + 80 Phosphate + 80 H+ + PAS_chr2-1_0199_misfolding_acc  (endoplasmic reticulum)

5216. PAS chr2-1 0199 ERAD sec Dsk2p Rad23p Uba1p complex (PAS_chr2-1_0199_ERAD7C_sec_Dsk2p_Rad23p_Uba1p_complex)
   PAS_chr2-1_0199_misf_G6 -> PAS_chr2-1_0199_misfolding  (cytoplasm)

5217. PAS_chr2-1_0199_degradation_misfolding_c
   PAS_chr2-1_0199_misfolding -> PAS_chr2-1_0199_subunit  (cytoplasm)

5218. r_PAS_chr2-1_0199_subunit_degradation
   369 H2O + 369 ATP + PAS_chr2-1_0199_subunit -> 369 H+ + 369 Phosphate + 9 L-Glutamine + 17 L-Glutamate + 369 ADP + 6 L-Methionine + 17 L-Serine + 11 L-Alanine + 20 L-Aspartate + 19 Glycine + 14 L-Asparagine + 9 L-Arginine + 2 L-Tryptophan + 17 L-Phenylalanine + 20 L-Lysine + 14 L-Tyrosine + 16 L-Threonine + 3 L-Cysteine + 28 L-Leucine + 7 L-Histidine + 18 L-Valine + 13 L-Proline + 25 L-Isoleucine  (cytoplasm)

5219. PAS_chr2-1_0199_COPII_TransM_ERGL1B_sec_Sec12p_Sar1p_Sec23p_Sec24p_Bet1p_Bos1p_complex Pre budding complex forming for soluble proteins (PAS_chr2-1_0199_COPII_TransM_ERGL1B_sec_Sec12p_Sar1p_Sec23p_Sec24p_Bet1p_Bos1p_complex)
   H2O + GTP + PAS_chr2-1_0199 -> Phosphate + H+ + GDP + PAS_chr2-1_0199_COP_coated  (endoplasmic reticulum)

5220. PAS_chr2-1_0199_COPII_TransM_ERGL1B_sec_Sec12p_Sar1p_Shl23p_Lst1p_Bet1p_Bos1p_complex Pre budding complex forming for soluble proteins (PAS_chr2-1_0199_COPII_TransM_ERGL1B_sec_Sec12p_Sar1p_Shl23p_Lst1p_Bet1p_Bos1p_complex)
   H2O + GTP + PAS_chr2-1_0199 -> Phosphate + H+ + GDP + PAS_chr2-1_0199_COP_coated  (endoplasmic reticulum)

5221. PAS_chr2-1_0199 Mature (PAS_chr2-1_0199_Mature)
   PAS_chr2-1_0199 -> PAS_chr2-1_0199_mature  (Golgi)

5222. PAS_chr2-1_0212_degradation_misfolding_c
   PAS_chr2-1_0212_misfolding -> PAS_chr2-1_0212_subunit  (cytoplasm)

5223. r_PAS_chr2-1_0212_subunit_degradation
   998 H2O + 998 ATP + PAS_chr2-1_0212_subunit -> 998 H+ + 998 Phosphate + 29 L-Glutamine + 42 L-Glutamate + 998 ADP + 12 L-Methionine + 60 L-Serine + 41 L-Alanine + 26 L-Aspartate + 50 Glycine + 27 L-Asparagine + 25 L-Arginine + 19 L-Tryptophan + 58 L-Phenylalanine + 38 L-Lysine + 30 L-Tyrosine + 52 L-Threonine + 7 L-Cysteine + 76 L-Leucine + 29 L-Histidine + 65 L-Valine + 36 L-Proline + 47 L-Isoleucine  (cytoplasm)

5224. PAS chr2-1 0212 M8 GLNG Golgi N linked glycosylation I sec Och1p complex (PAS_chr2-1_0212_GLNG_Golgi_N_linked_glycosylation_I_sec_Och1p_complex)
   3 GDP-D-mannose + PAS_chr2-1_0212_M8 -> 3 GDP + PAS_chr2-1_0212_M8_GNG_G1  (Golgi)

5225. PAS chr2-1 0212 M8 GLNG Golgi N linked glycosylation II sec MPOLI complex (PAS_chr2-1_0212_GLNG_Golgi_N_linked_glycosylation_II_sec_MPOLI_complex)
   5.4 GDP-D-mannose + PAS_chr2-1_0212_M8_GNG_G1 -> 5.4 GDP + PAS_chr2-1_0212_M8_GNG_G2  (Golgi)

5226. PAS chr2-1 0212 M8 GLNG Golgi N linked glycosylation III sec MPoLII complex (PAS_chr2-1_0212_GLNG_Golgi_N_linked_glycosylation_III_sec_MPoLII_complex)
   18 GDP-D-mannose + PAS_chr2-1_0212_M8_GNG_G2 -> 18 GDP + PAS_chr2-1_0212_M8_GNG_G3  (Golgi)

5227. PAS chr2-1 0212 M8 GLNG Golgi N linked glycosylation II sec Mnn2pA complex (PAS_chr2-1_0212_GLNG_Golgi_N_linked_glycosylation_II_sec_Mnn2pA_complex)
   0.6 GDP-D-mannose + PAS_chr2-1_0212_M8_GNG_G3 -> 0.6 GDP + PAS_chr2-1_0212_M8_GNG_G4  (Golgi)

5228. PAS_chr2-1_0212_M8_GNG_G4 Mature (PAS_chr2-1_0212_Mature)
   PAS_chr2-1_0212_M8_GNG_G4 -> PAS_chr2-1_0212_M8_GNG_G4_mature  (Golgi)

5229. PAS chr2-1 0212 M8 GLNG Golgi N linked glycosylation II sec Mnn2pB complex (PAS_chr2-1_0212_GLNG_Golgi_N_linked_glycosylation_II_sec_Mnn2pB_complex)
   0.6 GDP-D-mannose + PAS_chr2-1_0212_M8_GNG_G3 -> 0.6 GDP + PAS_chr2-1_0212_M8_GNG_G4  (Golgi)

5230. PAS chr2-1 0212 M8 GLNG Golgi N linked glycosylation II sec Mnn2pC complex (PAS_chr2-1_0212_GLNG_Golgi_N_linked_glycosylation_II_sec_Mnn2pC_complex)
   0.6 GDP-D-mannose + PAS_chr2-1_0212_M8_GNG_G3 -> 0.6 GDP + PAS_chr2-1_0212_M8_GNG_G4  (Golgi)

5231. PAS_chr2-1_0226 folding into m (PAS_chr2-1_0226_folding_m)
   PAS_chr2-1_0226_peptide -> PAS_chr2-1_0226_folding  (mitochondrion)

5232. CYOOm_no_1_fwd_complex_formation
   PAS_chr4_0018_folding [mitochondrion] + PAS_chr4_0449_folding [mitochondrion] + PAS_chr2-1_0115_folding [cytoplasm] + PAS_chr3_0824_folding [mitochondrion] + PAS_chr3_0615_folding [mitochondrion] + PAS_chr2-1_0363_folding [mitochondrion] + PAS_chr4_0422_folding [cytoplasm] + PAS_chr2-2_0266_folding [mitochondrion] + PAS_chr2-1_0226_folding [mitochondrion] + PAS_chr2-1_0344_folding [mitochondrion] + PAS_chr2-2_0092_folding [mitochondrion] + PAS_chr3_0428_folding [mitochondrion] + PAS_chr3_0745_folding [mitochondrion] + PAS_chr4_0744_folding [mitochondrion] -> CYOOm_no_1_fwd_complex [cytoplasm]

5233. PAS_chr2-1_0226 Misfolding (PAS_chr2-1_0226_misfold_m)
   PAS_chr2-1_0226_folding -> PAS_chr2-1_0226_misfolding  (mitochondrion)

5234. PAS_chr2-1_0226 Misfolding (PAS_chr2-1_0226_degradation_misfolding_m)
   PAS_chr2-1_0226_misfolding -> PAS_chr2-1_0226_subunit  (mitochondrion)

5235. PAS_chr2-1_0230 folding into m (PAS_chr2-1_0230_folding_m)
   PAS_chr2-1_0230_peptide -> PAS_chr2-1_0230_folding  (mitochondrion)

5236. PAS_chr2-1_0230 Misfolding (PAS_chr2-1_0230_misfold_m)
   PAS_chr2-1_0230_folding -> PAS_chr2-1_0230_misfolding  (mitochondrion)